reduced_model_CF_WT_P2_Bio143 (LewisLabUCSD/iCHO3K): NUCLEOTIDE METABOLISM
Organism: an organism or community that the file does not name
177 reactions and 161 genes.

1. adenylate kinase, EC 2.7.4.3
   atp c10h12n5o13p3 + amp c10h12n5o7p <=> 2 adp c10h12n5o10p2  (cytosol)
   Genes: Cmpk1 or Ak1 or Ak5 or Ak7 or Ak8 or Ak9 or LOC100774576

2. adenylate kinase, mitochondrial, EC 2.7.4.3
   atp c10h12n5o13p3 + amp c10h12n5o7p <=> 2 adp c10h12n5o10p2  (mitochondrion)
   Genes: Ak2 or Ak3 or LOC100774512 or Ak4

3. adentylate kinase (GTP), EC 2.7.4.10, 2.7.4.4
   gtp c10h12n5o14p3 + amp c10h12n5o7p <=> adp c10h12n5o10p2 + gdp c10h12n5o11p2  (mitochondrion)
   Genes: Ak3

4. adenylate cyclase, EC 4.6.1.1
   atp c10h12n5o13p3 => diphosphate + camp c10h11n5o6p  (cytosol)
   Genes: Adcy1 or Adcy2 or Adcy3 or Adcy4 or Adcy5 or Adcy6 or Adcy7 or Adcy9 or Adcy10 or LOC113837458

5. 3',5'-cyclic-nucleotide phosphodiesterase, EC 3.1.4.17, 3.1.4.53
   h2o + camp c10h11n5o6p => amp c10h12n5o7p + H+  (cytosol)
   Genes: Pde1b or Pde2a or Pde10a or Pde7b or Pde4d or Pde8b or LOC100756511 or Pde4a or Pde8a or Pde7a or Pde1a or Pde4c or Pde3a or Pde4b or Pde1c or Pde3b

6. adenosine kinase, nucleus, EC 2.7.1.20, 2.7.1.74
   atp c10h12n5o13p3 + adenosine => H+ + adp c10h12n5o10p2 + amp c10h12n5o7p  (nucleus)
   Genes: Adk

7. ADPribose diphosphatase, EC 3.6.1.13
   h2o + adpribose c15h21n5o14p2 => amp c10h12n5o7p + 2 H+ + alpha-d-ribose 5-phosphate  (cytosol)
   Genes: Nudt5 or Adprm

8. Adenosine monophosphate deaminase, EC 3.5.4.17, 3.5.4.6
   amp c10h12n5o7p + H+ + h2o => ammonium + imp c10h11n4o8p  (cytosol)
   Genes: Ampd2 or Ampd1 or Ampd3

9. adenylosuccinate synthase, EC 6.3.4.4
   l-aspartate(1-) + gtp c10h12n5o14p3 + imp c10h11n4o8p => 2 H+ + phosphate + gdp c10h12n5o11p2 + n6-(1,2-dicarboxyethyl)-amp  (cytosol)
   Genes: Adss2 or Adss1

10. adenylosuccinate lyase
   n6-(1,2-dicarboxyethyl)-amp => fumarate + amp c10h12n5o7p  (cytosol)
   Genes: Adsl

11. IMP dehydrogenase, EC 1.1.1.205
   h2o + NAD+ + imp c10h11n4o8p => H+ + NADH + xanthosine 5'-phosphate  (cytosol)
   Genes: Impdh1 or Impdh2

12. GMP synthase, EC 6.3.5.2
   atp c10h12n5o13p3 + h2o + l-glutamine + xanthosine 5'-phosphate => amp c10h12n5o7p + 2 H+ + diphosphate + l-glutamate(1-) + gmp c10h12n5o8p  (cytosol)
   Genes: Gmps

13. guanylate kinase (GMP:ATP), EC 2.7.4.8
   atp c10h12n5o13p3 + gmp c10h12n5o8p <=> adp c10h12n5o10p2 + gdp c10h12n5o11p2  (cytosol)
   Genes: Guk1

14. GMP reductase, EC 1.7.1.7
   2 H+ + NADPH + gmp c10h12n5o8p => ammonium + NADP+ + imp c10h11n4o8p  (cytosol)
   Genes: Gmpr2 or Gmpr

15. 5'-nucleotidase (GMP), EC 3.1.3.5
   h2o + gmp c10h12n5o8p => phosphate + guanosine  (cytosol)
   Genes: Nt5c2 or Nt5c or Nt5c1b or Nt5c1a or Nt5c3a or Nt5e

16. 5'-nucleotidase (XMP), EC 3.1.3.5
   h2o + xanthosine 5'-phosphate => phosphate + xanthosine  (cytosol)
   Genes: Nt5c2 or Nt5c or Nt5c1b or Nt5c1a or Nt5c3a or Nt5e

17. purine-nucleoside phosphorylase (Xanthosine), EC 2.4.2.-, 2.4.2.1
   phosphate + xanthosine <=> alpha-d-ribose 1-phosphate + xanthine  (cytosol)
   Genes: Pnp

18. purine-nucleoside phosphorylase (Adenosine), EC 2.4.2.1
   phosphate + adenosine <=> adenine + alpha-d-ribose 1-phosphate  (cytosol)
   Genes: Pnp

19. ATP diphosphohydrolase, EC 3.6.1.5
   2 h2o + atp c10h12n5o13p3 => 2 H+ + 2 phosphate + amp c10h12n5o7p  (extracellular space)
   Genes: Entpd3 or Entpd2 or Entpd5 or Entpd1 or Entpd6 or Entpd3

20. ATP diphosphohydrolase, EC 3.1.3, 3.1.3.2, 3.6.1.15
   h2o + adp c10h12n5o10p2 => H+ + phosphate + amp c10h12n5o7p  (extracellular space)
   Genes: Entpd3 or Entpd2 or Entpd5 or Entpd1 or Entpd6 or Entpd8

21. 3',5'-bisphosphate nucleotidase, EC 3.1.3.7, 3.1.3.97
   h2o + adenosine 3',5'-bismonophosphate => amp c10h12n5o7p + phosphate  (cytosol)
   Genes: Bpnt1

22. ATPcytidine 5-phosphotransferase, EC 2.7.1.213, 2.7.1.48
   atp c10h12n5o13p3 + cytidine => H+ + adp c10h12n5o10p2 + cmp c9h12n3o8p  (cytosol)
   Genes: Uck1 or Uck2

23. cytidylate kinase (CMP), EC 2.7.4.14, 2.7.4.25
   atp c10h12n5o13p3 + cmp c9h12n3o8p <=> adp c10h12n5o10p2 + cdp c9h12n3o11p2  (cytosol)
   Genes: Cmpk1 or Ak9 or Ak7 or Ak8

24. cytidylate kinase (CMP,dGTP)
   dgtp c10h12n5o13p3 + cmp c9h12n3o8p <=> cdp c9h12n3o11p2 + dgdp c10h12n5o10p2  (cytosol)
   Genes: Cmpk1

25. cytidylate kinase (CMP)(GTP)
   gtp c10h12n5o14p3 + cmp c9h12n3o8p <=> gdp c10h12n5o11p2 + cdp c9h12n3o11p2  (cytosol)
   Genes: Cmpk1 or Ak9 or Ak5 or Ak7 or Ak8

26. cytidylate kinase (dCMP)
   ctp c9h12n3o14p3 + dcmp c9h12n3o7p <=> cdp c9h12n3o11p2 + dcdp c9h12n3o10p2  (cytosol)
   Genes: Cmpk1

27. cytidylate kinase (CMP,CTP)
   ctp c9h12n3o14p3 + cmp c9h12n3o8p <=> 2 cdp c9h12n3o11p2  (cytosol)
   Genes: Cmpk1

28. cytidylate kinase (CMP,UTP)
   Uridine 5'-triphosphate + cmp c9h12n3o8p <=> udp c9h11n2o12p2 + cdp c9h12n3o11p2  (cytosol)
   Genes: Cmpk1

29. cytidylate kinase (CMP,dATP)
   datp c10h12n5o12p3 + cmp c9h12n3o8p <=> cdp c9h12n3o11p2 + dadp c10h12n5o9p2  (cytosol)
   Genes: Cmpk1

30. cytidylate kinase (CMP,dCTP)
   cmp c9h12n3o8p + dctp c9h12n3o13p3 <=> cdp c9h12n3o11p2 + dcdp c9h12n3o10p2  (cytosol)
   Genes: Cmpk1

31. Polyribonucleotide Nucleotidyltransferase
   0.18 adp c10h12n5o10p2 + 0.34 gdp c10h12n5o11p2 + 0.18 udp c9h11n2o12p2 + 0.3 cdp c9h12n3o11p2 => phosphate + rna  (cytosol)
   Genes: Pnpt1

32. Exodeoxyribonuclease Iii
   h2o + rna => 0.18 amp c10h12n5o7p + 0.18 ump c9h11n2o9p + 0.3 cmp c9h12n3o8p + 0.34 gmp c10h12n5o8p  (cytosol)
   Genes: Rad1 or Rad9a or Trex2 or Trex1

33. dUTP:cytidine 5-phosphotransferase
   cytidine + dutp c9h11n2o14p3 <=> H+ + cmp c9h12n3o8p + dudp c9h11n2o11p2  (cytosol)
   Genes: Uck1 or Uck2

34. nucleoside-diphosphatase (dUDP), EC 3.6.1.23
   h2o + dudp c9h11n2o11p2 => H+ + phosphate + dump c9h11n2o8p  (cytosol)
   Genes: Dtymk

35. thymidylate synthase, EC 2.1.1.45
   5,10-methylenetetrahydrofolate + dump c9h11n2o8p => 7,8-dihydrofolate + dtmp c10h13n2o8p  (cytosol)
   Genes: Tyms

36. 2-deoxynucleoside 5-phosphate N-hydrolase
   2 h2o + dtmp c10h13n2o8p => d-ribitol 5-phosphate + thymine c5h6n2o2  (cytosol)
   Genes: Dnph1

37. dTMP kinase, EC 2.7.4.12, 2.7.4.13, 2.7.4.9
   atp c10h12n5o13p3 + dtmp c10h13n2o8p <=> adp c10h12n5o10p2 + dtdp c10h13n2o11p2  (cytosol)
   Genes: Dtymk

38. nucleoside-diphosphate kinase (ATP:dTDP), EC 2.7.4.6
   atp c10h12n5o13p3 + dtdp c10h13n2o11p2 <=> adp c10h12n5o10p2 + dttp c10h13n2o14p3  (cytosol)
   Genes: LOC100765627 or Nme7 or Nme3 or Ak9

39. dTTP diphosphatase
   h2o + dttp c10h13n2o14p3 => H+ + diphosphate + dtmp c10h13n2o8p  (cytosol)
   Genes: Dctpp1

40. uridylate kinase (dUMP)
   atp c10h12n5o13p3 + dump c9h11n2o8p <=> adp c10h12n5o10p2 + dudp c9h11n2o11p2  (cytosol)
   Genes: Cmpk1 or Dtymk

41. Nucleoside-diphosphate kinase (ATP:dUDP), EC 2.7.4.6
   atp c10h12n5o13p3 + dudp c9h11n2o11p2 <=> adp c10h12n5o10p2 + dutp c9h11n2o14p3  (cytosol)
   Genes: LOC100765627 or Nme7 or Nme3 or Ak9

42. dUTP:uridine 5-phosphotransferase Pyrimidine metabolism EC:2.7.1.48
   dutp c9h11n2o14p3 + uridine <=> H+ + ump c9h11n2o9p + dudp c9h11n2o11p2  (cytosol)
   Genes: Uck2 or Uck1 or Uckl1

43. UMP kinase, EC 2.7.4.14, 2.7.4.22, 2.7.4.4
   atp c10h12n5o13p3 + ump c9h11n2o9p <=> adp c10h12n5o10p2 + udp c9h11n2o12p2  (cytosol)
   Genes: Cmpk1

44. cytidylate kinase (dCMP,UTP)
   Uridine 5'-triphosphate + dcmp c9h12n3o7p <=> udp c9h11n2o12p2 + dcdp c9h12n3o10p2  (cytosol)
   Genes: Cmpk1

45. cytidylate kinase (dCMP,dGTP)
   dgtp c10h12n5o13p3 + dcmp c9h12n3o7p <=> dgdp c10h12n5o10p2 + dcdp c9h12n3o10p2  (cytosol)
   Genes: Cmpk1

46. cytidylate kinase (dCMP,dCTP)
   dctp c9h12n3o13p3 + dcmp c9h12n3o7p <=> 2 dcdp c9h12n3o10p2  (cytosol)
   Genes: Cmpk1

47. cytidylate kinase (dCMP,dATP)
   datp c10h12n5o12p3 + dcmp c9h12n3o7p <=> dadp c10h12n5o9p2 + dcdp c9h12n3o10p2  (cytosol)
   Genes: Cmpk1

48. adenylate kinase (d form)
   datp c10h12n5o12p3 + damp c10h12n5o6p <=> 2 dadp c10h12n5o9p2  (cytosol)
   Genes: Cmpk1 or Ak5

49. deoxyadenylate kinase
   atp c10h12n5o13p3 + damp c10h12n5o6p <=> adp c10h12n5o10p2 + dadp c10h12n5o9p2  (cytosol)
   Genes: Cmpk1 or Ak1 or Ak5 or Ak7 or Ak8 or Ak9

50. deoxyadenylate kinase (GTP)
   gtp c10h12n5o14p3 + damp c10h12n5o6p <=> gdp c10h12n5o11p2 + dadp c10h12n5o9p2  (cytosol)
   Genes: Cmpk1

51. Nucleoside-diphosphate kinase (ATP:dADP), EC 2.7.4.6
   atp c10h12n5o13p3 + dadp c10h12n5o9p2 <=> adp c10h12n5o10p2 + datp c10h12n5o12p3  (cytosol)
   Genes: LOC100765627 or Nme7 or Nme3 or Ak9

52. dATP diphosphatase
   h2o + datp c10h12n5o12p3 => H+ + diphosphate + damp c10h12n5o6p  (cytosol)
   Genes: Dctpp1

53. 2-deoxynucleoside 5-phosphate N-hydrolase
   2 h2o + damp c10h12n5o6p => adenine + d-ribitol 5-phosphate  (cytosol)
   Genes: Dnph1

54. 5'-nucleotidase (dAMP), EC 3.1.3.5, 3.1.3.89
   h2o + damp c10h12n5o6p => phosphate + deoxyadenosine  (cytosol)
   Genes: Nt5c2 or Nt5c or Nt5c1b or Nt5c1a or Nt5c3a or Nt5e

55. Deoxyadenosine deaminase, EC 3.5.4.4
   H+ + h2o + deoxyadenosine => ammonium + deoxyinosine  (cytosol)
   Genes: Ada

56. deoxyadenosine kinase, EC 2.7.1.145, 2.7.1.74, 2.7.1.76
   atp c10h12n5o13p3 + deoxyadenosine => H+ + adp c10h12n5o10p2 + damp c10h12n5o6p  (cytosol)
   Genes: Adk

57. UMP kinase (dATP)
   datp c10h12n5o12p3 + ump c9h11n2o9p <=> udp c9h11n2o12p2 + dadp c10h12n5o9p2  (cytosol)
   Genes: Cmpk1

58. nucleoside-diphosphate kinase (ATP:UDP), EC 2.7.4.6
   atp c10h12n5o13p3 + udp c9h11n2o12p2 <=> adp c10h12n5o10p2 + Uridine 5'-triphosphate  (cytosol)
   Genes: LOC100765627 or Nme7 or Nme3 or Ak9

59. CTP synthase (NH4), EC 6.3.4.2
   atp c10h12n5o13p3 + ammonium + Uridine 5'-triphosphate => 2 H+ + phosphate + adp c10h12n5o10p2 + ctp c9h12n3o14p3  (cytosol)
   Genes: Ctps1 or Ctps2

60. Dna-Directed Rna Polymerase
   0.18 atp c10h12n5o13p3 + 0.34 gtp c10h12n5o14p3 + 0.3 ctp c9h12n3o14p3 + 0.18 Uridine 5'-triphosphate => diphosphate + rna  (cytosol)
   Genes: LOC100766101 or Polr3b or Ripor1 or Polr2b or Polr3e or Polr1h or Polr1a or Tut7 or LOC100773010 or Polr2e or Polrmt or Polr2f or Polr2c or LOC100765719 or Polr3g or Papolg or Polr3gl or Polr1b or Polr3f or Tut4 or Polr1e or Polr2d or Polr2k or Polr3a or Tut1 or LOC100765374 or Polr2h or Tent2 or Polr2g or Polr3d or Polr1c or LOC100761930 or Nqo1 or Polr2a or Polr3c or Polr1d or Papolb

61. nucleoside-diphosphate kinase (ATP:CDP), EC 2.7.4.6
   atp c10h12n5o13p3 + cdp c9h12n3o11p2 <=> adp c10h12n5o10p2 + ctp c9h12n3o14p3  (cytosol)
   Genes: LOC100765627 or Nme7 or Nme3 or Ak9

62. UMP kinase (CTP)
   ctp c9h12n3o14p3 + ump c9h11n2o9p <=> udp c9h11n2o12p2 + cdp c9h12n3o11p2  (cytosol)
   Genes: Cmpk1

63. ribonucleoside-diphosphate reductase (CDP), EC 1.17.4.1
   reduced thioredoxin + cdp c9h12n3o11p2 => h2o + oxidized thioredoxin + dcdp c9h12n3o10p2  (cytosol)
   Genes: Rrm1 and (Rrm2b or Rrm2)

64. cytidylate kinase (dCMP), EC 2.7.4.13, 2.7.4.14, 2.7.4.25
   atp c10h12n5o13p3 + dcmp c9h12n3o7p <=> adp c10h12n5o10p2 + dcdp c9h12n3o10p2  (cytosol)
   Genes: Cmpk1 or Ak9 or Ak7 or Ak8

65. cytidylate kinase (dCMP)(GTP)
   gtp c10h12n5o14p3 + dcmp c9h12n3o7p <=> gdp c10h12n5o11p2 + dcdp c9h12n3o10p2  (cytosol)
   Genes: Cmpk1 or Ak5 or Ak7 or Ak8

66. nucleoside-diphosphatase (dCDP), EC 3.6.1.12, 3.6.1.6
   h2o + dcdp c9h12n3o10p2 => H+ + phosphate + dcmp c9h12n3o7p  (cytosol)
   Genes: Dctpp1

67. 2-deoxynucleoside 5-phosphate N-hydrolase
   2 h2o + dcmp c9h12n3o7p => d-ribitol 5-phosphate + cytosine  (cytosol)
   Genes: Dnph1

68. nucleoside-diphosphate kinase (ATP:dCDP), EC 2.7.4.6
   atp c10h12n5o13p3 + dcdp c9h12n3o10p2 <=> adp c10h12n5o10p2 + dctp c9h12n3o13p3  (cytosol)
   Genes: LOC100765627 or Nme7 or Nme3 or Ak9

69. dCTP diphosphatase
   h2o + dctp c9h12n3o13p3 => H+ + diphosphate + dcmp c9h12n3o7p  (cytosol)
   Genes: Dctpp1

70. UMP kinase (dCTP)
   ump c9h11n2o9p + dctp c9h12n3o13p3 <=> udp c9h11n2o12p2 + dcdp c9h12n3o10p2  (cytosol)
   Genes: Cmpk1

71. ribonucleoside-diphosphate reductase (UDP), EC 1.17.4.1
   reduced thioredoxin + udp c9h11n2o12p2 => h2o + oxidized thioredoxin + dudp c9h11n2o11p2  (cytosol)
   Genes: Rrm1 and (Rrm2b or Rrm2)

72. thioredoxin reductase (NADPH), EC 1.6.4.5, 1.8.1.9
   H+ + NADPH + oxidized thioredoxin => NADP+ + reduced thioredoxin  (cytosol)
   Genes: Txnrd1 or Txnrd3

73. ribonucleoside-diphosphate reductase (ADP), EC 1.17.4.1
   adp c10h12n5o10p2 + reduced thioredoxin => h2o + oxidized thioredoxin + dadp c10h12n5o9p2  (cytosol)
   Genes: Rrm1 and (Rrm2b or Rrm2)

74. ribonucleoside-diphosphate reductase (GDP), EC 1.17.4.1
   reduced thioredoxin + gdp c10h12n5o11p2 => h2o + oxidized thioredoxin + dgdp c10h12n5o10p2  (cytosol)
   Genes: Rrm1 and (Rrm2b or Rrm2)

75. deoxyguanylate kinase (dGMP:ATP), EC 2.7.4.12, 2.7.4.13, 2.7.4.8
   atp c10h12n5o13p3 + dgmp c10h12n5o7p <=> adp c10h12n5o10p2 + dgdp c10h12n5o10p2  (cytosol)
   Genes: Guk1

76. Nucleoside-diphosphate kinase (ATP:dGDP), EC 2.7.4.6
   atp c10h12n5o13p3 + dgdp c10h12n5o10p2 <=> adp c10h12n5o10p2 + dgtp c10h12n5o13p3  (cytosol)
   Genes: LOC100765627 or Nme7 or Nme3 or Ak9

77. UMP kinase (dGTP)
   dgtp c10h12n5o13p3 + ump c9h11n2o9p <=> udp c9h11n2o12p2 + dgdp c10h12n5o10p2  (cytosol)
   Genes: Cmpk1

78. UMP kinase (UTP)
   Uridine 5'-triphosphate + ump c9h11n2o9p <=> 2 udp c9h11n2o12p2  (cytosol)
   Genes: Cmpk1

79. UMP kinase (GTP)
   gtp c10h12n5o14p3 + ump c9h11n2o9p <=> gdp c10h12n5o11p2 + udp c9h11n2o12p2  (cytosol)
   Genes: Cmpk1

80. cytidine kinase (GTP), EC 2.7.1.213, 2.7.1.48
   gtp c10h12n5o14p3 + cytidine => H+ + gdp c10h12n5o11p2 + cmp c9h12n3o8p  (cytosol)
   Genes: Uck1 or Uck2

81. cytidine kinase (ATP), mitochondrial, EC 2.7.1.213, 2.7.1.48
   atp c10h12n5o13p3 + cytidine => H+ + adp c10h12n5o10p2 + cmp c9h12n3o8p  (mitochondrion)

82. cytidylate kinase (CMP),mitochondrial, EC 2.7.4.14, 2.7.4.25
   atp c10h12n5o13p3 + cmp c9h12n3o8p <=> adp c10h12n5o10p2 + cdp c9h12n3o11p2  (mitochondrion)
   Genes: Cmpk2

83. nucleoside-diphosphate kinase (ATP:CDP), mitochondrial, EC 2.7.4.6
   atp c10h12n5o13p3 + cdp c9h12n3o11p2 <=> adp c10h12n5o10p2 + ctp c9h12n3o14p3  (mitochondrion)
   Genes: Nme6 or Nme4 or Nme3

84. cytidylate kinase (CMP),nuclear, EC 2.7.4.14, 2.7.4.25
   atp c10h12n5o13p3 + cmp c9h12n3o8p <=> adp c10h12n5o10p2 + cdp c9h12n3o11p2  (nucleus)
   Genes: Cmpk1 or Ak9 or Ak7 or Ak8

85. cytidylate kinase (CMP,dGTP),nuclear
   dgtp c10h12n5o13p3 + cmp c9h12n3o8p <=> cdp c9h12n3o11p2 + dgdp c10h12n5o10p2  (nucleus)
   Genes: Cmpk1

86. cytidylate kinase (CMP),nuclear
   gtp c10h12n5o14p3 + cmp c9h12n3o8p <=> cdp c9h12n3o11p2 + gdp c10h12n5o11p2  (nucleus)
   Genes: Cmpk1 or Ak9 or Ak5 or Ak8

87. cytidylate kinase (dCMP,CTP),nuclear
   ctp c9h12n3o14p3 + dcmp c9h12n3o7p <=> cdp c9h12n3o11p2 + dcdp c9h12n3o10p2  (nucleus)
   Genes: Cmpk1

88. cytidylate kinase (CMP,CTP),nuclear
   ctp c9h12n3o14p3 + cmp c9h12n3o8p <=> 2 cdp c9h12n3o11p2  (nucleus)
   Genes: Cmpk1

89. cytidylate kinase (CMP,UTP),nuclear
   Uridine 5'-triphosphate + cmp c9h12n3o8p <=> cdp c9h12n3o11p2 + udp c9h11n2o12p2  (nucleus)
   Genes: Cmpk1

90. cytidylate kinase (CMP,dATP),nuclear
   datp c10h12n5o12p3 + cmp c9h12n3o8p <=> cdp c9h12n3o11p2 + dadp c10h12n5o9p2  (nucleus)
   Genes: Cmpk1

91. cytidylate kinase (CMP,dCTP),nuclear
   dctp c9h12n3o13p3 + cmp c9h12n3o8p <=> cdp c9h12n3o11p2 + dcdp c9h12n3o10p2  (nucleus)
   Genes: Cmpk1

92. nucleoside-diphosphate kinase (ATP:CDP),nuclear, EC 2.7.4.6
   atp c10h12n5o13p3 + cdp c9h12n3o11p2 <=> adp c10h12n5o10p2 + ctp c9h12n3o14p3  (nucleus)
   Genes: LOC100765914 or Ak9

93. UMP kinase (CTP),nuclear
   ctp c9h12n3o14p3 + ump c9h11n2o9p <=> cdp c9h12n3o11p2 + udp c9h11n2o12p2  (nucleus)
   Genes: Cmpk1

94. cytidylate kinase (dCMP,CTP),nuclear
   Uridine 5'-triphosphate + dcmp c9h12n3o7p <=> dcdp c9h12n3o10p2 + udp c9h11n2o12p2  (nucleus)
   Genes: Cmpk1

95. cytidylate kinase (dCMP,dGTP),nuclear
   dgtp c10h12n5o13p3 + dcmp c9h12n3o7p <=> dgdp c10h12n5o10p2 + dcdp c9h12n3o10p2  (nucleus)
   Genes: Cmpk1

96. cytidylate kinase (dCMP,dCTP),nuclear
   dctp c9h12n3o13p3 + dcmp c9h12n3o7p <=> 2 dcdp c9h12n3o10p2  (nucleus)
   Genes: Cmpk1

97. cytidylate kinase (dCMP,dATP),nuclear
   datp c10h12n5o12p3 + dcmp c9h12n3o7p <=> dcdp c9h12n3o10p2 + dadp c10h12n5o9p2  (nucleus)
   Genes: Cmpk1

98. nucleoside-diphosphate kinase (ATP:dADP), nuclear, EC 2.7.4.6
   atp c10h12n5o13p3 + dadp c10h12n5o9p2 <=> datp c10h12n5o12p3 + adp c10h12n5o10p2  (nucleus)
   Genes: LOC100765914 or Ak9

99. UMP kinase (dATP),nuclear
   datp c10h12n5o12p3 + ump c9h11n2o9p <=> dadp c10h12n5o9p2 + udp c9h11n2o12p2  (nucleus)
   Genes: Cmpk1

100. Deoxycytidine kinase, nuclear (UTP), EC 2.7.1.74
   deoxycytidine + Uridine 5'-triphosphate <=> H+ + dcmp c9h12n3o7p + udp c9h11n2o12p2  (nucleus)
   Genes: Dck

101. cytidylate kinase (dCMP),nuclear, EC 2.7.4.13, 2.7.4.14, 2.7.4.25
   atp c10h12n5o13p3 + dcmp c9h12n3o7p <=> adp c10h12n5o10p2 + dcdp c9h12n3o10p2  (nucleus)
   Genes: Cmpk1 or Ak9 or Ak7 or Ak8

102. cytidylate kinase (dCMP,GTP),nuclear
   gtp c10h12n5o14p3 + dcmp c9h12n3o7p <=> dcdp c9h12n3o10p2 + gdp c10h12n5o11p2  (nucleus)
   Genes: Cmpk1 or Ak5 or Ak8

103. nucleoside-diphosphate kinase (ATP:dCDP), nuclear, EC 2.7.4.6
   atp c10h12n5o13p3 + dcdp c9h12n3o10p2 <=> dctp c9h12n3o13p3 + adp c10h12n5o10p2  (nucleus)
   Genes: LOC100765914 or Ak9

104. dCTP diphosphatase, nuclear, EC 3.6.1.12, 3.6.1.65, 3.6.1.9
   dctp c9h12n3o13p3 + h2o => H+ + diphosphate + dcmp c9h12n3o7p  (nucleus)
   Genes: Dctpp1

105. Deoxycytidine kinase, nuclear (ATP), EC 2.7.1.145, 2.7.1.213, 2.7.1.74
   atp c10h12n5o13p3 + deoxycytidine <=> H+ + adp c10h12n5o10p2 + dcmp c9h12n3o7p  (nucleus)
   Genes: Dck

106. UMP kinase (dCTP),nuclear
   dctp c9h12n3o13p3 + ump c9h11n2o9p <=> dcdp c9h12n3o10p2 + udp c9h11n2o12p2  (nucleus)
   Genes: Cmpk1

107. nucleoside-diphosphate kinase (ATP:UDP), nuclear, EC 2.7.4.6
   atp c10h12n5o13p3 + udp c9h11n2o12p2 <=> adp c10h12n5o10p2 + Uridine 5'-triphosphate  (nucleus)
   Genes: LOC100765914 or Ak9

108. UMP kinase (UTP),nuclear
   ump c9h11n2o9p + Uridine 5'-triphosphate <=> 2 udp c9h11n2o12p2  (nucleus)
   Genes: Cmpk1

109. UMP kinase (GTP),nuclear
   gtp c10h12n5o14p3 + ump c9h11n2o9p <=> udp c9h11n2o12p2 + gdp c10h12n5o11p2  (nucleus)
   Genes: Cmpk1

110. UMP kinase (dGTP),nuclear
   dgtp c10h12n5o13p3 + ump c9h11n2o9p <=> dgdp c10h12n5o10p2 + udp c9h11n2o12p2  (nucleus)
   Genes: Cmpk1

111. nucleoside-diphosphate kinase (ATP:dGDP), nuclear, EC 2.7.4.6
   atp c10h12n5o13p3 + dgdp c10h12n5o10p2 <=> dgtp c10h12n5o13p3 + adp c10h12n5o10p2  (nucleus)
   Genes: LOC100765914 or Ak9

112. UMP kinase, nuclear, EC 2.7.4.14, 2.7.4.22, 2.7.4.4
   atp c10h12n5o13p3 + ump c9h11n2o9p <=> adp c10h12n5o10p2 + udp c9h11n2o12p2  (nucleus)
   Genes: Cmpk1

113. Deoxyadenosine deaminase, extracellular, EC 3.5.4.4
   H+ + h2o + deoxyadenosine => ammonium + deoxyinosine  (extracellular space)
   Genes: Ada

114. deoxycytidine kinase, mitochondrial
   atp c10h12n5o13p3 + deoxycytidine => H+ + adp c10h12n5o10p2 + dcmp c9h12n3o7p  (mitochondrion)
   Genes: Tk2

115. cytidylate kinase (dCMP),mitochondrial, EC 2.7.4.13, 2.7.4.14, 2.7.4.25
   atp c10h12n5o13p3 + dcmp c9h12n3o7p <=> adp c10h12n5o10p2 + dcdp c9h12n3o10p2  (mitochondrion)
   Genes: Cmpk2

116. nucleoside-diphosphate kinase (ATP:dCDP), mitochondrial, EC 2.7.4.6
   atp c10h12n5o13p3 + dcdp c9h12n3o10p2 <=> adp c10h12n5o10p2 + dctp c9h12n3o13p3  (mitochondrion)
   Genes: Nme6 or Nme4 or Nme3

117. dCTP diphosphatase, mitochondrial, EC 3.6.1.12, 3.6.1.65, 3.6.1.9
   h2o + dctp c9h12n3o13p3 => H+ + diphosphate + dcmp c9h12n3o7p  (mitochondrion)
   Genes: Dctpp1

118. deoxyguanosine kinase, EC 2.7.1.113, 2.7.1.145, 2.7.1.74
   atp c10h12n5o13p3 + deoxyguanosine => H+ + adp c10h12n5o10p2 + dgmp c10h12n5o7p  (mitochondrion)
   Genes: Dguok

119. deoxyguanylate kinase (dGMP:dATP) (mitochondrial)
   datp c10h12n5o12p3 + dgmp c10h12n5o7p <=> dadp c10h12n5o9p2 + dgdp c10h12n5o10p2  (mitochondrion)

120. nucleoside-diphosphate kinase (ATP:dADP), mitochondrial, EC 2.7.4.6
   atp c10h12n5o13p3 + dadp c10h12n5o9p2 <=> adp c10h12n5o10p2 + datp c10h12n5o12p3  (mitochondrion)
   Genes: Nme6 or Nme4 or Nme3

121. nucleoside-diphosphate kinase (ATP:dGDP), mitochondrial, EC 2.7.4.6
   atp c10h12n5o13p3 + dgdp c10h12n5o10p2 <=> adp c10h12n5o10p2 + dgtp c10h12n5o13p3  (mitochondrion)
   Genes: Nme6 or Nme4 or Nme3

122. deoxyuridine kinase (ATP:Deoxyuridine), EC 2.7.1.145, 2.7.1.21
   atp c10h12n5o13p3 + deoxyuridine => H+ + adp c10h12n5o10p2 + dump c9h11n2o8p  (cytosol)
   Genes: Tk1 or Tk2

123. guanosine kinase (mitochondrial), EC 2.7.1.73
   atp c10h12n5o13p3 + guanosine => H+ + adp c10h12n5o10p2 + gmp(3-)  (mitochondrion)

124. guanylate kinase (GMP:ATP), mitochondrial, EC 2.7.4.8
   atp c10h12n5o13p3 + gmp(3-) <=> adp c10h12n5o10p2 + gdp c10h12n5o11p2  (mitochondrion)
   Genes: Guk1

125. guanylate cyclase, EC 4.6.1.1, 4.6.1.2
   gtp c10h12n5o14p3 => diphosphate + 3',5'-cyclic gmp  (cytosol)
   Genes: LOC100750501 or Npr1 or Gucy2d or LOC100755503 or Gucy2c or Npr2 or Npr3 or ((Gucy1a2 or Gucy1a1) and (Gucy1b1 or LOC100752832))

126. 3',5'-cyclic-nucleotide phosphodiesterase, EC 3.1.4.17, 3.1.4.35
   h2o + 3',5'-cyclic gmp => H+ + gmp c10h12n5o8p  (cytosol)
   Genes: Pde1b or Pde2a or Pde10a or Pde5a or LOC100756511 or Pde9a or Pde1a or Pde3a or Pde1c or Pde3b or (((Pde6b and Pde6a) or Pde6c) and Pde6g and Pde6d)

127. Nucleoside-Triphosphate Diphosphatase
   h2o + atp c10h12n5o13p3 => H+ + amp c10h12n5o7p + diphosphate  (mitochondrion)
   Genes: Itpa

128. Exodeoxyribonuclease Iii
   h2o + DNA => 0.2 dgmp c10h12n5o7p + 0.3 dtmp c10h13n2o8p + 0.3 damp c10h12n5o6p + 0.2 dcmp c9h12n3o7p  (cytosol)
   Genes: Rad1 or Rad9a or Trex2 or Trex1

129. 2-deoxynucleoside 5-phosphate N-hydrolase
   2 h2o + dgmp c10h12n5o7p => d-ribitol 5-phosphate + guanine  (cytosol)
   Genes: Dnph1

130. 5'-nucleotidase (dGMP), EC 3.1.3.5, 3.1.3.89
   h2o + dgmp c10h12n5o7p => phosphate + deoxyguanosine  (cytosol)
   Genes: Nt5c2 or Nt5c or Nt5c1b or Nt5c1a or Nt5c3a or Nt5e

131. deoxyguanosine kinase
   atp c10h12n5o13p3 + deoxyguanosine => H+ + adp c10h12n5o10p2 + dgmp c10h12n5o7p  (cytosol)
   Genes: Dguok

132. insosine kinase, mitochondrial, EC 2.7.1.73
   atp c10h12n5o13p3 + inosine => H+ + adp c10h12n5o10p2 + IMP  (mitochondrion)

133. nucleoside-diphosphatase (IDP), extracellular, EC 3.6.1.5, 3.6.1.6, 3.6.1.64
   h2o + idp c10h11n4o11p2 => H+ + phosphate + imp c10h11n4o8p  (extracellular space)
   Genes: Cant1 or Entpd1 or Entpd8 or Entpd3

134. nucleoside-diphosphatase (GDP), extracellular, EC 3.6.1.42, 3.6.1.5, 3.6.1.6
   h2o + gdp c10h12n5o11p2 => H+ + phosphate + gmp c10h12n5o8p  (extracellular space)
   Genes: Cant1 or Entpd1 or Entpd8 or Entpd3

135. 5'-nucleotidase (GMP), extracellular, EC 3.1.3.5
   h2o + gmp c10h12n5o8p => phosphate + guanosine  (extracellular space)
   Genes: Nt5e or Nt5c

136. nucleoside-diphosphatase (GDP), Golgi apparatus, EC 3.6.1.42, 3.6.1.5, 3.6.1.6
   gdp c10h12n5o11p2 + h2o => H+ + gmp c10h12n5o8p + phosphate  (Golgi apparatus)
   Genes: Entpd4

137. nucleoside-diphosphatase (UDP), endoplasmic reticulum, EC 3.1.3.2, 3.6.1.5, 3.6.1.6
   h2o + udp c9h11n2o12p2 => H+ + phosphate + ump c9h11n2o9p  (endoplasmic reticulum)
   Genes: Entpd4 or Cant1 or Entpd5

138. nucleoside-diphosphatase (UDP), Golgi apparatus, EC 3.1.3.2, 3.6.1.5, 3.6.1.6
   udp c9h11n2o12p2 + h2o => H+ + phosphate + ump c9h11n2o9p  (Golgi apparatus)
   Genes: Entpd4

139. nucleoside-diphosphatase (UTP), extracellular, EC 3.1.3.2, 3.6.1.15, 3.6.1.39
   h2o + Uridine 5'-triphosphate => H+ + phosphate + udp c9h11n2o12p2  (extracellular space)
   Genes: Cant1 or Entpd1 or Entpd8 or Entpd3

140. nucleoside-diphosphatase (UDP), extracellular, EC 3.1.3.2, 3.6.1.5, 3.6.1.6
   h2o + udp c9h11n2o12p2 => H+ + phosphate + ump c9h11n2o9p  (extracellular space)
   Genes: Cant1 or Entpd1 or Entpd8 or Entpd3

141. 5'-nucleotidase (UMP), extracellular, EC 3.1.3.5
   h2o + ump c9h11n2o9p => phosphate + uridine  (extracellular space)
   Genes: Nt5e

142. nucleoside-diphosphate kinase (ATP:GDP), EC 2.7.4.6
   atp c10h12n5o13p3 + gdp c10h12n5o11p2 <=> adp c10h12n5o10p2 + gtp c10h12n5o14p3  (cytosol)
   Genes: LOC100765627 or Nme7 or Nme3 or Ak9

143. nucleoside-diphosphate kinase (ATP:dIDP), EC 2.7.4.6
   atp c10h12n5o13p3 + didp; 2'-deoxyinosine-5'-diphosphate(3-) <=> adp c10h12n5o10p2 + ditp(4-)  (cytosol)
   Genes: LOC100765627 or Nme7 or Nme3 or Ak9

144. nucleoside-diphosphate kinase (ATP:dIDP), mitochondrial, EC 2.7.4.6
   atp c10h12n5o13p3 + didp; 2'-deoxyinosine-5'-diphosphate(3-) <=> adp c10h12n5o10p2 + ditp(4-)  (mitochondrion)
   Genes: Nme6 or Nme4 or Nme3

145. nucleoside-diphosphate kinase (ATP:dIDP), nuclear, EC 2.7.4.6
   atp c10h12n5o13p3 + didp; 2'-deoxyinosine-5'-diphosphate(3-) <=> adp c10h12n5o10p2 + ditp(4-)  (nucleus)
   Genes: LOC100765914 or Ak9

146. nucleoside-diphosphate kinase (ATP:GDP), mitochondrial, EC 2.7.4.6
   atp c10h12n5o13p3 + gdp c10h12n5o11p2 <=> adp c10h12n5o10p2 + gtp c10h12n5o14p3  (mitochondrion)
   Genes: Nme6 or Nme4 or Nme3

147. nucleoside-diphosphate kinase (ATP:GDP), nuclear, EC 2.7.4.6
   atp c10h12n5o13p3 + gdp c10h12n5o11p2 <=> adp c10h12n5o10p2 + gtp c10h12n5o14p3  (nucleus)
   Genes: LOC100765914 or Ak9

148. nucleoside-diphosphate kinase (ATP:UDP), mitochondrial, EC 2.7.4.6
   atp c10h12n5o13p3 + UDP <=> adp c10h12n5o10p2 + Uridine 5'-triphosphate  (mitochondrion)
   Genes: Nme6 or Nme4 or Nme3

149. nucleoside-diphosphate kinase (ATP:dTDP), mitochondrial, EC 2.7.4.6
   atp c10h12n5o13p3 + dtdp c10h13n2o11p2 <=> adp c10h12n5o10p2 + dttp c10h13n2o14p3  (mitochondrion)
   Genes: Nme6 or Nme4 or Nme3

150. dTTP diphosphatase, mitochondrial, EC 3.6.1.19, 3.6.1.9
   h2o + dttp c10h13n2o14p3 => H+ + diphosphate + dtmp c10h13n2o8p  (mitochondrion)
   Genes: Dctpp1

151. nucleoside-diphosphate kinase (ATP:dTDP), nuclear, EC 2.7.4.6
   atp c10h12n5o13p3 + dtdp c10h13n2o11p2 <=> dttp c10h13n2o14p3 + adp c10h12n5o10p2  (nucleus)
   Genes: LOC100765914 or Ak9

152. dTTP diphosphatase, nuclear, EC 3.6.1.19, 3.6.1.9
   dttp c10h13n2o14p3 + h2o => H+ + diphosphate + DTMP  (nucleus)
   Genes: Dctpp1

153. nucleoside-diphosphate kinase (ATP:dUDP), nuclear, EC 2.7.4.6
   atp c10h12n5o13p3 + dudp c9h11n2o11p2 <=> adp c10h12n5o10p2 + dutp c9h11n2o14p3  (nucleus)
   Genes: LOC100765914 or Ak9

154. dUTP diphosphatase, nuclear, EC 3.6.1.-, 3.6.1.23, 3.6.1.9
   h2o + dutp c9h11n2o14p3 => H+ + diphosphate + dump c9h11n2o8p  (nucleus)
   Genes: Dut

155. nucleoside-diphosphate kinase (ATP:IDP), mitochondrial, EC 2.7.4.6
   atp c10h12n5o13p3 + idp(3-) <=> adp c10h12n5o10p2 + itp(3-)  (mitochondrion)
   Genes: Nme6 or Nme4 or Nme3

156. nucleoside-diphosphate kinase (ATP:IDP), nuclear, EC 2.7.4.6
   atp c10h12n5o13p3 + idp c10h11n4o11p2 <=> adp c10h12n5o10p2 + itp c10h11n4o14p3  (nucleus)
   Genes: LOC100765914 or Ak9

157. 5'-nucleotidase (UMP), mitochondrial, EC 3.1.3.5
   h2o + ump(2-) => phosphate + uridine  (mitochondrion)
   Genes: Nt5m

158. 5'-nucleotidase (CMP), extracellular, EC 3.1.3.5, 3.1.3.91
   h2o + cmp c9h12n3o8p => cytidine + phosphate  (extracellular space)
   Genes: Nt5e or Nt5c

159. 5'-nucleotidase (AMP), EC 3.1.3.5
   amp c10h12n5o7p + h2o => phosphate + adenosine  (cytosol)
   Genes: Nt5c2 or Nt5c1b or Nt5c or Nt5c1a or Nt5c3a

160. adenosine kinase, EC 2.7.1.20, 2.7.1.74
   atp c10h12n5o13p3 + adenosine => amp c10h12n5o7p + H+ + adp c10h12n5o10p2  (cytosol)
   Genes: Adk

161. 5'-nucleotidase (AMP), extracellular, EC 3.1.3.5
   h2o + amp c10h12n5o7p => adenosine + phosphate  (extracellular space)
   Genes: Nt5e or Nt5c

162. nucleoside-triphosphatase (GTP), EC 3.6.1.15, 3.6.1.5, 3.6.5.1
   h2o + gtp c10h12n5o14p3 => H+ + phosphate + gdp c10h12n5o11p2  (extracellular space)
   Genes: Cant1 or Entpd1 or Entpd8 or Entpd3 or Ntpcr

163. sulfate adenylyltransferase, EC 2.7.7.4
   atp c10h12n5o13p3 + H+ + sulfate => diphosphate + adenosine 5'-phosphosulfate  (cytosol)
   Genes: Papss2 or LOC100762413

164. adenylyl-sulfate kinase, EC 2.7.1.25
   atp c10h12n5o13p3 + adenosine 5'-phosphosulfate => H+ + adp c10h12n5o10p2 + 3'-phosphoadenosine 5'-phosphosulfate; (2r,3s,4r,5r)-5-(6-amino-9h-purin-9-yl)-4-hydroxy-2-({[(sulfonatooxy)phosphinato]oxy}methyl)oxolan-3-yl phosphate  (cytosol)
   Genes: Papss2 or LOC100762413

165. sulfate adenylyltransferase, nuclear, EC 2.7.7.4
   H+ + atp c10h12n5o13p3 + sulfate => diphosphate + 5'-adenylyl sulfate(2-)  (nucleus)
   Genes: LOC100762413 or Papss2

166. adenylyl-sulfate kinase, nuclear, EC 2.7.1.25
   atp c10h12n5o13p3 + 5'-adenylyl sulfate(2-) => H+ + adp c10h12n5o10p2 + 3'-phosphoadenosine 5'-phosphosulfate; (2r,3s,4r,5r)-5-(6-amino-9h-purin-9-yl)-4-hydroxy-2-({[(sulfonatooxy)phosphinato]oxy}methyl)oxolan-3-yl phosphate  (nucleus)
   Genes: LOC100762413 or Papss2

167. thymidine kinase (ATP:thymidine), EC 2.7.1.145, 2.7.1.21
   atp c10h12n5o13p3 + thymidine c10h14n2o5 => H+ + adp c10h12n5o10p2 + dtmp c10h13n2o8p  (cytosol)
   Genes: Tk2 or Tk1

168. thymidine kinase (ATP:thymidine), EC 2.7.1.145, 2.7.1.21
   atp c10h12n5o13p3 + thymidine c10h14n2o5 => H+ + adp c10h12n5o10p2 + dtmp c10h13n2o8p  (mitochondrion)
   Genes: Tk2

169. UDP-D-glucuronate decarboxylase, Golgi apparatus, EC 4.1.1.35
   H+ + udp-d-glucuronate => udp-d-xylose + co2  (Golgi apparatus)
   Genes: Uxs1

170. UMP Kinase, mitochondrial, EC 2.7.4.14, 2.7.4.22, 2.7.4.4
   atp c10h12n5o13p3 + ump(2-) <=> adp c10h12n5o10p2 + UDP  (mitochondrion)
   Genes: Cmpk2

171. deoxyuridine kinase (ATP:Deoxyuridine), mitochondrial, EC 2.7.1.145, 2.7.1.21
   atp c10h12n5o13p3 + deoxyuridine => H+ + adp c10h12n5o10p2 + dump c9h11n2o8p  (mitochondrion)
   Genes: Tk2

172. 5'-nucleotidase (dUMP),mitochondrial, EC 3.1.3.5, 3.1.3.89
   h2o + dump c9h11n2o8p => phosphate + deoxyuridine  (mitochondrion)
   Genes: Nt5m

173. uridylate kinase (dUMP), mitochondrial, EC 2.7.4.13, 2.7.4.4, 2.7.4.9
   atp c10h12n5o13p3 + dump c9h11n2o8p <=> adp c10h12n5o10p2 + dudp c9h11n2o11p2  (mitochondrion)
   Genes: Cmpk2 or Dtymk

174. nucleoside-diphosphate kinase (ATP:dUDP), mitochondrial, EC 2.7.4.6
   atp c10h12n5o13p3 + dudp c9h11n2o11p2 <=> adp c10h12n5o10p2 + dutp c9h11n2o14p3  (mitochondrion)
   Genes: Nme6 or Nme4 or Nme3

175. dUTP diphosphatase, EC 3.6.1.-, 3.6.1.23, 3.6.1.9
   h2o + dutp c9h11n2o14p3 => H+ + diphosphate + dump c9h11n2o8p  (mitochondrion)
   Genes: Dut or Itpa

176. nucleoside-diphosphate kinase (ATP:IDP), EC 2.7.4.6
   atp c10h12n5o13p3 + idp c10h11n4o11p2 <=> adp c10h12n5o10p2 + itp c10h11n4o14p3  (cytosol)
   Genes: LOC100765627 or Nme7 or Nme3 or Ak9

177. uridine kinase (ITP:Uridine), EC 2.7.1.48
   itp c10h11n4o14p3 + uridine => H+ + idp c10h11n4o11p2 + ump c9h11n2o9p  (cytosol)
   Genes: Uck1 or Uck2

Genes: Cmpk1, Ak1, Ak5, Ak7, Ak8, Ak9, LOC100774576, Ak2, Ak3, LOC100774512, Ak4, Adcy1, Adcy2, Adcy3, Adcy4, Adcy5, Adcy6, Adcy7, Adcy9, Adcy10, LOC113837458, Adk, Nudt5, Adprm, Papss2, LOC100762413, Adsl, Adss2, Adss1, Ampd2, Ampd1, Ampd3, Entpd3, Entpd2, Entpd5, Entpd1, Entpd6, Entpd8, Bpnt1, Ctps1, Ctps2, Uck1, Uck2, Cmpk2, Ada, Dctpp1, Tk2, Dck, Guk1, Dguok, Dnph1, Dtymk, Tk1, Dut, Itpa, Gmpr2, Gmpr, Gmps, LOC100750501, Npr1, Gucy2d, LOC100755503, Gucy2c, Npr2, Npr3, Gucy1a2, Gucy1a1, Gucy1b1, LOC100752832, LOC100766101, Polr3b, Ripor1, Polr2b, Polr3e, Polr1h, Polr1a, Tut7, LOC100773010, Polr2e, Polrmt, Polr2f, Polr2c, LOC100765719, Polr3g, Papolg, Polr3gl, Polr1b, Polr3f, Tut4, Polr1e, Polr2d, Polr2k, Polr3a, Tut1, LOC100765374, Polr2h, Tent2, Polr2g, Polr3d, Polr1c, LOC100761930, Nqo1, Polr2a, Polr3c, Polr1d, Papolb, Pnpt1, Rad1, Rad9a, Trex2, Trex1, Impdh1, Impdh2, Cant1, Entpd4, LOC100765627, Nme7, Nme3, Nme6, Nme4, LOC100765914, Nt5c2, Nt5c, Nt5c1b, Nt5c1a, Nt5c3a, Nt5e, Nt5m, Ntpcr, Pde1b, Pde2a, Pde10a, Pde7b, Pde4d, Pde8b, LOC100756511, Pde4a, Pde8a, Pde7a, Pde1a, Pde4c, Pde3a, Pde4b, Pde1c, Pde3b, Pde5a, Pde9a, Pde6b, Pde6a, Pde6c, Pde6g, Pde6d, Pnp, Uckl1, Rrm1, Rrm2b, Rrm2, Tyms, Txnrd1, Txnrd3, Uxs1